One subsystem of EMBL GEMs Serratia fonticola DSM 4576, a genome-scale metabolic model of Serratia fonticola DSM 4576: 3 reactions and 3 genes.
The model file names no subsystems; reactions are grouped by the subsystem or pathway that their identifiers have in BiGG, VMH, KEGG or MetaCyc, so a group may be only a fragment of its pathway.

1. DCMP deaminase, EC 3.5.4.12
   DCMP + H+ + H2O <-> DUMP + Ammonium  (cytosol)
   Genes: WN53_RS21025 [WP_046808497_1]

2. Pyrimidine-nucleoside phosphorylase (cytosine), EC 2.4.2.2
   Cytosine + Alpha-D-Ribose 1-phosphate -> Cytidine + Phosphate  (cytosol)
   Genes: WP_024483783.1

3. Uridine kinase (ITP:Uridine), EC 2.7.1.48
   ITP + Uridine -> H+ + IDP + UMP  (cytosol)
   Genes: WN53_RS06025 [WP_021808045_1]

Genes: WN53_RS21025, WP_024483783.1, WN53_RS06025

Subsystem: Pyrimidine metabolism